Organism: Bos taurus
Category: Metabolic
Propagated by homology from PW037683

Summary:
A triglyceride (TG, triacylglycerol, TAG, or triacylglyceride) is an ester derived from glycerol and three fatty acids. Triglycerides are the main constituents of body fat in humans and other animals, as well as vegetable fat. They are also present in the blood to enable the bidirectional transference of adipose fat and blood glucose from the liver, and are a major component of human skin oils. (Wikipedia) De novo biosynthesis of triglycerides is also known as the phosphatidic acid pathway, and it is mainly associated with the liver and adipose tissue. All membrane-localized enzymes are coloured dark green in the image. First, dihydroxyacetone phosphate (or glycerone phosphate) from glycolysis is used by the cytosolic enzyme glycerol-3-phosphate dehydrogenase [NAD(+)] to synthesize sn-glycerol 3-phosphate. Second, the mitochondrial outer membrane enzyme glycerol-3-phosphate acyltransferase esterifies an acyl-group to the sn-1 position of sn-glycerol 3-phosphate to form 1-acyl-sn-glycerol 3-phosphate (lysophosphatidic acid or LPA). The next three steps are localized to the endoplasmic reticulum membrane. The enzyme 1-acyl-sn-glycerol-3-phosphate acyltransferase converts LPA into phosphatidic acid (1,2-diacyl-sn-glycerol 3-phosphate) by esterifying an acyl-group to the sn-2 position of the glycerol backbone. Next, magnesium-dependent phosphatidate phosphatase catalyzes the conversion of phosphatidic acid into diacylglycerol. Last, the enzyme diacylglycerol O-acyltransferase synthesizes triacylglycerol from diacylglycerol and a fatty acyl-CoA.

Reactions among these elements:
1. Dihydroxyacetone phosphate + NADH => Glycerol 3-phosphate + NAD; enzyme: Glycerol-3-phosphate dehydrogenase [NAD(+)], cytoplasmic (GPD1)
2. Docosanoyl-CoA + Glycerol 3-phosphate => Coenzyme A + LysoPA(22:0/0:0); enzyme: Glycerol-3-phosphate acyltransferase (GNPAT)
3. LysoPA(22:0/0:0) + Isodocosanoyl-CoA => Coenzyme A + PA(22:0/i-22:0); enzyme: 1-Acyl-sn-glycerol-3-phosphate acyltransferase (AGPAT1)
4. PA(22:0/i-22:0) + Water => DG(22:0/i-22:0/0:0) + Phosphate; enzyme: Phosphatidate phosphatase
5. DG(22:0/i-22:0/0:0) + Anteisotridecanoyl-CoA => TG(22:0/i-22:0/a-13:0) + Coenzyme A; enzyme: Diacylglycerol O-acyltransferase

Proteins:
Glycerol-3-phosphate dehydrogenase [NAD(+)], cytoplasmic (GPD1, Q5EA88)

Metabolites:
Anteisotridecanoyl-CoA; Coenzyme A; DG(22:0/i-22:0/0:0); Dihydroxyacetone phosphate; Docosanoyl-CoA; Glycerol 3-phosphate; Hydrogen Ion; Isodocosanoyl-CoA; LysoPA(22:0/0:0); NAD; NADH; PA(22:0/i-22:0); Phosphate; TG(22:0/i-22:0/a-13:0); Water

Pathway: De Novo Triacylglycerol Biosynthesis TG(22:0/i-22:0/a-13:0) (PW163336)